Sulfur cycle - Staphylococcus xylosus SMQ-121
KEGG pathway sxl01320
Organism: Staphylococcus xylosus SMQ-121 (Prokaryotes > Bacteria > Bacilli > Staphylococcus)
Derived from the reference map by orthology, which does not show that the pathway is active here.
Class: Pathway map

Sulfur is one of the six most common chemical elements CHNOPS that constitute living organisms. This map shows a biogeochemical cycle of sulfur compounds and how different microorganisms are responsible for chemical transformations under different environments including atmospheric, hydrospheric and lithospheric environments. Details of chemical reactions and responsible enzymes are shown in map00920 for Sulfur metabolism. Here chemical transformations are represented by KEGG modules, including sulfur reduction from elemental sulfur to hydrogen sulfide by sulfur-reducing bacteria and archaea, sulfide oxidation from hydrogen sulfide to elemental sulfur by sulfur-oxidizing phototrophs, sulfur oxidataion from thiosulfate to sulfate by sulfur-oxidizing chemotrophs, dissimilatory sulfate reduction by sulfate-reducing bacteria and archaea, and assimilatory sulfate reduction by both prokaryotes and eukaryotes excluding animals.

## Assimilatory sulfate reduction, sulfate => H2S (module M00176, complete in this genome)
1. Sulfate => Adenylyl sulfate. ATP + Sulfate <=> Diphosphate + Adenylyl sulfate (R00529, EC 2.7.7.4). Catalysed by sulfate adenylyltransferase: SXYLSMQ121_2457.
2. Adenylyl sulfate => 3'-Phosphoadenylyl sulfate. ATP + Adenylyl sulfate <=> ADP + 3'-Phosphoadenylyl sulfate (R00509, EC 2.7.1.25). Catalysed by adenylylsulfate kinase: SXYLSMQ121_2456.
3. 3'-Phosphoadenylyl sulfate => Sulfite. Thioredoxin + 3'-Phosphoadenylyl sulfate <=> Thioredoxin disulfide + Sulfite + Adenosine 3',5'-bisphosphate (R02021, EC 1.8.4.8). Catalysed by phosphoadenosine phosphosulfate reductase: SXYLSMQ121_2464.
4. Sulfite => Hydrogen sulfide. Hydrogen sulfide + 3 NADP+ + 3 H2O <=> Sulfite + 3 NADPH + 3 H+ (R00858, EC 1.8.1.2). Catalysed by sulfite reductase (NADPH) flavoprotein alpha-component: SXYLSMQ121_2463, SXYLSMQ121_2472; sulfite reductase (NADPH) hemoprotein beta-component: SXYLSMQ121_2462.

## Further reactions
Hydrogen sulfide => L-Cysteine. O-Acetyl-L-serine + Hydrogen sulfide <=> L-Cysteine + Acetate (R00897, EC 2.5.1.47). Catalysed by cysteine synthase: SXYLSMQ121_2252.

## Modules complete in this genome
Cysteine biosynthesis, serine => cysteine (M00021)
Assimilatory sulfate reduction, sulfate => H2S (M00176)
